Vitamin B6 metabolism in Lancefieldella rimae ATCC 49626
Subsystem of 553184.4 (emmamglass/ProbioticsAndWomensHealth), a genome-scale metabolic model of Lancefieldella rimae ATCC 49626. It holds 6 reactions and 3 genes.
The model file names no subsystems; reactions are grouped by the subsystem or pathway that their identifiers have in BiGG, VMH, KEGG or MetaCyc, so a group may be only a fragment of its pathway.
Identifiers like apv:Apar_0539 are KEGG genes, often of other species, which seem to stand in for this genome's matching genes.

reaction | equation | compartment | EC | gene rule | PMID
rxn03446_c: O-Phospho-4-hydroxy-L-threonine phospho-lyase (adding water) | 4-(Phosphonooxy)-threonine + H2O → 4-Hydroxy-L-threonine + Phosphate | cytosol | 4.2.3.1 | apv:Apar_0539 | -
rxn38691_c: Rxnbwi-11.D | Pyridoxal + ATP ⇌ Pyridoxal phosphate + ADP + H+ | cytosol | 2.7.1.35 | apv:Apar_0030 | -
rxn38692_c: 2.7.1.35 (Plastidal) | Pyridoxol + ATP ⇌ Pyridoxine phosphate + ADP + H+ | cytosol | 2.7.1.-, 2.7.1.35 | apv:Apar_0030 | -
rxn38694_c: 2.7.1.35 (Plastidal) | PM + ATP ⇌ Pyridoxamine phosphate + ADP + H+ | cytosol | 2.7.1.35 | apv:Apar_0030 | -
rxn03951_c: NAD-dependent threonine 4-phosphate dehydrogenase | NAD + 4-(Phosphonooxy)-threonine ⇌ 2-Amino-3-oxo-4-phosphonooxybutyrate + NADH + H+ | cytosol | 1.1.1.262 | rhj:HZY79_12550 | -
rxn05116_c: rxn05116 | H+ + 2-Amino-3-oxo-4-phosphonooxybutyrate → 3-Amino-2-oxopropyl phosphate + CO2 | cytosol | - | rhj:HZY79_12550 | -